iML1515 (Training Subset) (meilerlab/ChemGIME): Oxidative Phosphorylation
Organism: Escherichia coli str. K-12 substr. MG1655
48 reactions and 99 genes.
The model file names no subsystems; reactions are grouped by the subsystem or pathway that their identifiers have in BiGG, VMH, KEGG or MetaCyc, so a group may be only a fragment of its pathway.

1. Glycerol-3-phosphate dehydrogenase (ubiquinone-8)
   Glycerol 3-phosphate + Ubiquinone-8 → Dihydroxyacetone phosphate + Ubiquinol-8  (cytosol)
   Genes: (glpC [b2243] and glpB [b2242] and glpA [b2241]) or glpD [b3426]
   Rhea 28753, 28752; MetaNetX MNXR99880

2. Gamma-butyrobetainyl-CoA: carnitine CoA transferase, EC 2.8.3.21
   Gamma-butyrobetainyl-CoA + L-Carnitine ⇌ L-Carnitinyl-CoA + Gamma-butyrobetaine  (cytosol)
   Genes: caiB [b0038]
   Rhea 28420, 28418; KEGG R10644; MetaNetX MNXR96894

3. Crotonobetainyl-CoA: carnitine CoA transferase, EC 2.8.3.21
   Crotonobetainyl-CoA + L-Carnitine ⇌ Crotonobetaine + L-Carnitinyl-CoA  (cytosol)
   Genes: caiB [b0038]
   Rhea 28527, 28529; KEGG R10643; MetaNetX MNXR96899

4. Carnityl-CoA dehydratse, EC 4.2.1.149
   L-Carnitinyl-CoA ⇌ Crotonobetainyl-CoA + H2O  (cytosol)
   Genes: caiD [b0036]
   Rhea 28339, 28341; KEGG R10675; MetaNetX MNXR96900

5. Carnitine-CoA racemase, EC 5.1.1
   L-Carnitinyl-CoA ⇌ D-carnitinyl-CoA  (cytosol)
   Genes: caiD [b0036]
   Rhea 30541, 30542; MetaNetX MNXR96896

6. Crotonobetaine-CoA Ligase
   ATP + CoA + Crotonobetaine → ADP + Crotonobetainyl-CoA + Phosphate  (cytosol)
   Genes: caiC [b0037]
   Rhea 30081, 30079; MetaNetX MNXR96937

7. Thioredoxin reductase (NADPH), EC 1.8.1.9, 1.6.4.5
   H+ + NADPH + Oxidized thioredoxin → NADP+ + Reduced thioredoxin  (cytosol)
   Genes: (trxB [b0888] and trxA [b3781]) or (trxC [b2582] and trxB [b0888])
   KEGG R02016; MetaNetX MNXR104766

8. NAD transhydrogenase, EC 1.6.1.3, 1.6.1.2, 1.6.1.1
   NAD+ + NADPH → NADH + NADP+  (cytosol)
   Genes: sthA [b3962]
   Rhea 11692, 11695; KEGG R00112; MetaNetX MNXR101898

9. NADH dehydrogenase (ubiquinone-8 )
   H+ + NADH + Ubiquinone-8 → NAD+ + Ubiquinol-8  (cytosol)
   Genes: ndh [b1109] or kefF [b0046] or yieF [b3713] or wrbA [b1004]
   Rhea 29109, 29107; MetaNetX MNXR101872

10. NAD(P) transhydrogenase (periplasm), EC 1.6.1.1
   2 H+ [periplasm] + NADH [cytosol] + NADP+ [cytosol] → 2 H+ [cytosol] + NAD+ [cytosol] + NADPH [cytosol]
   Genes: pntB [b1602] and pntA [b1603]
   MetaNetX MNXR104805

11. ATP synthase (four protons for one ATP) (periplasm), EC 3.6.3.14
   ADP [cytosol] + 4 H+ [periplasm] + Phosphate [cytosol] ⇌ ATP [cytosol] + H2O [cytosol] + 3 H+ [cytosol]
   Genes: (atpI [b3739] and atpC [b3731] and atpG [b3733] and atpH [b3735] and atpA [b3734] and atpD [b3732] and atpB [b3738] and atpF [b3736] and atpE [b3737]) or (atpC [b3731] and atpG [b3733] and atpH [b3735] and atpA [b3734] and atpD [b3732] and atpB [b3738] and atpF [b3736] and atpE [b3737])
   MetaNetX MNXR96136

12. Glucose dehydrogenase (ubiquinone-8 as acceptor) (periplasm)
   D-Glucose [periplasm] + H2O [periplasm] + Ubiquinone-8 [cytosol] → D-Gluconate [periplasm] + H+ [periplasm] + Ubiquinol-8 [cytosol]
   Genes: gcd [b0124] or yliI [b0837]
   MetaNetX MNXR100177

13. Cytochrome oxidase bd (ubiquinol-8: 2 protons) (periplasm)
   2 H+ [cytosol] + 0.5 O2 [cytosol] + Ubiquinol-8 [cytosol] → H2O [cytosol] + 2 H+ [periplasm] + Ubiquinone-8 [cytosol]
   Genes: (appC [b0978] and appB [b0979]) or (cydB [b0734] and cydA [b0733] and cydX [b4515])
   MetaNetX MNXR97031

14. L-Lactate dehydrogenase (ubiquinone), EC 1.1.2.3
   L-Lactate + Ubiquinone-8 → Pyruvate + Ubiquinol-8  (cytosol)
   Genes: (ykgG [b0308] and ykgE [b0306] and ykgF [b0307]) or lldD [b3605]
   MetaNetX MNXR101273

15. Pyruvate oxidase
   H2O + Pyruvate + Ubiquinone-8 → Acetate + CO2 + Ubiquinol-8  (cytosol)
   Genes: poxB [b0871]
   Rhea 29168, 29170; MetaNetX MNXR103067

16. NADPH Quinone Reductase (Ubiquinone-8)
   H+ + NADPH + Ubiquinone-8 → NADP+ + Ubiquinol-8  (cytosol)
   Genes: mdaB [b3028]
   Rhea 29114, 29112; MetaNetX MNXR101891

17. Polyphosphate kinase
   ATP + Diphosphate → ADP + Inorganic triphosphate  (cytosol)
   Genes: ppk [b2501]

18. Nitrate reductase (Ubiquinol-8) (periplasm)
   2 H+ [cytosol] + Nitrate [cytosol] + Ubiquinol-8 [cytosol] → H2O [cytosol] + 2 H+ [periplasm] + Nitrite [cytosol] + Ubiquinone-8 [cytosol]
   Genes: (narY [b1467] and narZ [b1468] and narW [b1466] and narV [b1465]) or (narG [b1224] and narI [b1227] and narJ [b1226] and narH [b1225])
   Rhea 29149, 29148; MetaNetX MNXR101986

19. Nitrite Reductase (NADH), EC 1.7.1.4, 1.7.1.15
   Nitrite + 5 H+ + 3 NADH → 2 H2O + 3 NAD+ + Ammonium  (cytosol)
   Genes: nirD [b3366] and nirB [b3365]
   Rhea 24629, 24628; KEGG R00787; MetaNetX MNXR102062

20. D-lactate dehydrogenase
   D-Lactate + Ubiquinone-8 → Pyruvate + Ubiquinol-8  (cytosol)
   Genes: dld [b2133]
   Rhea 29081, 29080; MetaNetX MNXR101039

21. Quinol monooxygenase (Ubiquinol-8)
   2 O2 + Ubiquinol-8 → 2 H+ + 2 Superoxide anion + Ubiquinone-8  (cytosol)
   Genes: ygiN [b3029]
   Rhea 29176, 29178; MetaNetX MNXR103392

22. Hydrogenase (ubiquinone-8: 2 protons) (periplasm)
   Hydrogen [cytosol] + 2 H+ [cytosol] + Ubiquinone-8 [cytosol] → 2 H+ [periplasm] + Ubiquinol-8 [cytosol]
   Genes: (hyaB [b0973] and hyaC [b0974] and hyaA [b0972]) or (hybC [b2994] and hybO [b2997] and hybA [b2996] and hybB [b2995]) or (hycD [b2722] and hycC [b2723] and hycB [b2724] and hycF [b2720] and hycE [b2721] and hycG [b2719])
   Rhea 29062, 29061; MetaNetX MNXR100753

23. Cytochrome oxidase bo3 (ubiquinol-8: 4 protons) (periplasm)
   4 H+ [cytosol] + 0.5 O2 [cytosol] + Ubiquinol-8 [cytosol] → H2O [cytosol] + 4 H+ [periplasm] + Ubiquinone-8 [cytosol]
   Genes: cyoA [b0432] and cyoB [b0431] and cyoD [b0429] and cyoC [b0430]
   MetaNetX MNXR97036

24. NADH dehydrogenase (ubiquinone-8 & 3 protons) (periplasm), EC 1.6.5.3
   4 H+ [cytosol] + NADH [cytosol] + Ubiquinone-8 [cytosol] → 3 H+ [periplasm] + NAD+ [cytosol] + Ubiquinol-8 [cytosol]
   Genes: nuoK [b2279] and nuoM [b2277] and nuoF [b2284] and nuoH [b2282] and nuoL [b2278] and nuoA [b2288] and nuoN [b2276] and nuoB [b2287] and nuoG [b2283] and nuoI [b2281] and nuoC [b2286] and nuoJ [b2280] and nuoE [b2285]
   MetaNetX MNXR101864

25. D-Carnitine-CoA Ligase
   ATP + CoA + D-Carnitine → ADP + D-carnitinyl-CoA + Phosphate  (cytosol)
   Genes: caiC [b0037]
   Rhea 30544, 30543; MetaNetX MNXR96901

26. Carnitine-CoA Ligase
   ATP + CoA + L-Carnitine → ADP + L-Carnitinyl-CoA + Phosphate  (cytosol)
   Genes: caiC [b0037]
   MetaNetX MNXR96895

27. Formate dehydrogenase (quinone-8) (periplasm)
   Formate [periplasm] + 2 H+ [cytosol] + Ubiquinone-8 [cytosol] → CO2 [periplasm] + H+ [periplasm] + Ubiquinol-8 [cytosol]
   Genes: (fdoH [b3893] and fdoG [b3894] and fdoI [b3892]) or (fdnG [b1474] and fdnI [b1476] and fdnH [b1475])
   Rhea 29077, 29075; MetaNetX MNXR99478

28. Glycerol-3-phosphate dehydrogenase (demethylmenaquinone-8), EC 1.1.99.5
   2-Demethylmenaquinone 8 + Glycerol 3-phosphate → 2-Demethylmenaquinol 8 + Dihydroxyacetone phosphate  (cytosol)
   Genes: glpC [b2243] and glpB [b2242] and glpA [b2241]
   MetaNetX MNXR99882

29. Trimethylamine N-oxide reductase (demethylmenaquinol 8)
   2-Demethylmenaquinol 8 + H+ + Trimethylamine N-oxide → 2-Demethylmenaquinone 8 + H2O + Trimethylamine  (cytosol)
   Genes: dmsB [b0895] and dmsC [b0896] and dmsA [b0894]
   Rhea 30583, 30586; MetaNetX MNXR104880

30. NADH dehydrogenase (demethylmenaquinone-8 & 0 protons)
   2-Demethylmenaquinone 8 + H+ + NADH → 2-Demethylmenaquinol 8 + NAD+  (cytosol)
   Genes: ndh [b1109] or wrbA [b1004] or kefF [b0046] or yieF [b3713]
   Rhea 30509, 30510; MetaNetX MNXR101876

31. Dimethyl sulfoxide reductase (Demethylmenaquinol 8)
   2-Demethylmenaquinol 8 + Dimethyl sulfoxide → 2-Demethylmenaquinone 8 + Dimethyl sulfide + H2O  (cytosol)
   Genes: dmsB [b0895] and dmsC [b0896] and dmsA [b0894]
   Rhea 30589, 30587; MetaNetX MNXR97531

32. NADPH Quinone Reductase (2-Demethylmenaquinone-8)
   2-Demethylmenaquinone 8 + H+ + NADPH → 2-Demethylmenaquinol 8 + NADP+  (cytosol)
   Genes: mdaB [b3028]
   Rhea 30511, 30513; MetaNetX MNXR101893

33. Trimethylamine N-oxide reductase (demethylmenaquinol 8) (periplasm)
   2-Demethylmenaquinol 8 [cytosol] + H+ [periplasm] + Trimethylamine N-oxide [periplasm] → 2-Demethylmenaquinone 8 [cytosol] + H2O [periplasm] + Trimethylamine [periplasm]
   Genes: (torA [b0997] and torC [b0996]) or (torZ [b1872] and torY [b1873])
   MetaNetX MNXR104881

34. Hydrogenase (Demethylmenaquinone-8: 2 protons) (periplasm), EC 1.18.99.1
   2-Demethylmenaquinone 8 [cytosol] + Hydrogen [cytosol] + 2 H+ [cytosol] → 2-Demethylmenaquinol 8 [cytosol] + 2 H+ [periplasm]
   Genes: (hyaB [b0973] and hyaC [b0974] and hyaA [b0972]) or (hybC [b2994] and hybO [b2997] and hybA [b2996] and hybB [b2995])
   MetaNetX MNXR100755

35. Dimethyl sulfoxide reductase (Demethylmenaquinol 8) (periplasm)
   2-Demethylmenaquinol 8 [cytosol] + Dimethyl sulfoxide [periplasm] → 2-Demethylmenaquinone 8 [cytosol] + Dimethyl sulfide [periplasm] + H2O [periplasm]
   Genes: torZ [b1872] and torY [b1873]
   MetaNetX MNXR97532

36. NADH dehydrogenase (demethylmenaquinone-8 & 3 protons) (periplasm), EC 1.6.5.3
   2-Demethylmenaquinone 8 [cytosol] + 4 H+ [cytosol] + NADH [cytosol] → 2-Demethylmenaquinol 8 [cytosol] + 3 H+ [periplasm] + NAD+ [cytosol]
   Genes: nuoK [b2279] and nuoM [b2277] and nuoF [b2284] and nuoH [b2282] and nuoL [b2278] and nuoA [b2288] and nuoN [b2276] and nuoB [b2287] and nuoG [b2283] and nuoI [b2281] and nuoC [b2286] and nuoJ [b2280] and nuoE [b2285]
   MetaNetX MNXR101866

37. Dimethyl sulfoxide reductase (Menaquinol 8)
   Dimethyl sulfoxide + Menaquinol 8 → Dimethyl sulfide + H2O + Menaquinone 8  (cytosol)
   Genes: (ynfG [b1589] and ynfH [b1590] and ynfF [b1588] and ynfE [b1587]) or (dmsB [b0895] and dmsC [b0896] and dmsA [b0894])
   Rhea 29206, 29203; MetaNetX MNXR97529

38. Hydrogenase (menaquinone8: 2 protons) (periplasm)
   Hydrogen [cytosol] + 2 H+ [cytosol] + Menaquinone 8 [cytosol] → 2 H+ [periplasm] + Menaquinol 8 [cytosol]
   Genes: (hyaB [b0973] and hyaC [b0974] and hyaA [b0972]) or (hybC [b2994] and hybO [b2997] and hybA [b2996] and hybB [b2995])
   Rhea 29052, 29051; MetaNetX MNXR100754

39. Trimethylamine N-oxide reductase (menaquinol 8)
   Trimethylamine N-oxide + H+ + Menaquinol 8 → Trimethylamine + H2O + Menaquinone 8  (cytosol)
   Genes: (dmsB [b0895] and dmsC [b0896] and dmsA [b0894]) or (ynfG [b1589] and ynfH [b1590] and ynfF [b1588] and ynfE [b1587])
   Rhea 29281, 29282; MetaNetX MNXR104878

40. L-Lactate dehydrogenase (menaquinone), EC 1.1.2.3
   L-Lactate + Menaquinone 8 → Menaquinol 8 + Pyruvate  (cytosol)
   Genes: (ykgE [b0306] and ykgG [b0308] and ykgF [b0307]) or lldD [b3605]
   MetaNetX MNXR101275

41. Nitrate reductase (Menaquinol-8) (periplasm)
   Nitrate [cytosol] + 2 H+ [cytosol] + Menaquinol 8 [cytosol] → H2O [cytosol] + 2 H+ [periplasm] + Menaquinone 8 [cytosol] + Nitrite [cytosol]
   Genes: (narY [b1467] and narZ [b1468] and narW [b1466] and narV [b1465]) or (narG [b1224] and narI [b1227] and narJ [b1226] and narH [b1225])
   Rhea 29141, 29142; MetaNetX MNXR101988

42. NADPH Quinone Reductase (Menaquinone-8)
   H+ + Menaquinone 8 + NADPH → Menaquinol 8 + NADP+  (cytosol)
   Genes: mdaB [b3028]
   Rhea 29116, 29115; MetaNetX MNXR101892

43. Trimethylamine N-oxide reductase (menaquinol 8) (periplasm)
   Trimethylamine N-oxide [periplasm] + H+ [periplasm] + Menaquinol 8 [cytosol] → Trimethylamine [periplasm] + H2O [periplasm] + Menaquinone 8 [cytosol]
   Genes: (torA [b0997] and torC [b0996]) or (torZ [b1872] and torY [b1873])
   MetaNetX MNXR104879

44. NADH dehydrogenase (menaquinone-8 & 3 protons) (periplasm), EC 1.6.5.3
   4 H+ [cytosol] + Menaquinone 8 [cytosol] + NADH [cytosol] → 3 H+ [periplasm] + Menaquinol 8 [cytosol] + NAD+ [cytosol]
   Genes: nuoK [b2279] and nuoM [b2277] and nuoF [b2284] and nuoH [b2282] and nuoL [b2278] and nuoA [b2288] and nuoN [b2276] and nuoB [b2287] and nuoG [b2283] and nuoI [b2281] and nuoC [b2286] and nuoJ [b2280] and nuoE [b2285]
   MetaNetX MNXR101865

45. Dimethyl sulfoxide reductase (Menaquinol 8) (periplasm)
   Dimethyl sulfoxide [periplasm] + Menaquinol 8 [cytosol] → Dimethyl sulfide [periplasm] + H2O [periplasm] + Menaquinone 8 [cytosol]
   Genes: torZ [b1872] and torY [b1873]
   MetaNetX MNXR97530

46. Formate Dehydrogenase (menaquinone-8) (periplasm)
   Formate [periplasm] + 2 H+ [cytosol] + Menaquinone 8 [cytosol] → CO2 [periplasm] + H+ [periplasm] + Menaquinol 8 [cytosol]
   Genes: (fdnG [b1474] and fdnI [b1476] and fdnH [b1475]) or (fdoH [b3893] and fdoG [b3894] and fdoI [b3892])
   MetaNetX MNXR99480

47. Cytochrome oxidase bd (menaquinol-8: 2 protons) (periplasm)
   2 H+ [cytosol] + Menaquinol 8 [cytosol] + 0.5 O2 [cytosol] → H2O [cytosol] + 2 H+ [periplasm] + Menaquinone 8 [cytosol]
   Genes: appC [b0978] and appB [b0979]
   MetaNetX MNXR97032

48. Quinol monooxygenase (menaquinol 8)
   Menaquinol 8 + 2 O2 → 2 H+ + Menaquinone 8 + 2 Superoxide anion  (cytosol)
   Genes: ygiN [b3029]
   Rhea 29186, 29184; MetaNetX MNXR103393

Genes: glpC, glpB, glpA, glpD, poxB, ndh, wrbA, kefF, yieF, ynfG, ynfH, ynfF, ynfE, dmsB, dmsC, dmsA, caiB, caiD, trxB, trxA, trxC, sthA, nirD, nirB, narY, narZ, narW, narV, narG, narI, narJ, narH, pntB, pntA, torA, torC, torZ, torY, atpI, atpC, atpG, atpH, atpA, atpD, atpB, atpF, atpE, gcd, yliI, hyaB, hyaC, hyaA, hybC, hybO, hybA, hybB, appC, appB, cydB, cydA, cydX, ykgE, ykgG, ykgF, lldD, mdaB, ppk, dld, ygiN, hycD, hycC, hycB, hycF, hycE, hycG, cyoA, cyoB, cyoD, cyoC, nuoK, nuoM, nuoF, nuoH, nuoL, nuoA, nuoN, nuoB, nuoG, nuoI, nuoC, nuoJ, nuoE, caiC, fdoH, fdoG, fdoI, fdnG, fdnI, fdnH